Cardiolipin Biosynthesis CL(a-13:0/i-18:0/i-24:0/i-18:0)[rac] (SMP0460972)

Organism: Homo sapiens
Category: Metabolite Pathway / Metabolic

Description:
Cardiolipin (CL) is an important component of the inner mitochondrial membrane where it constitutes about 20% of the total lipid composition. It is essential for the optimal function of numerous enzymes that are involved in mitochondrial energy metabolism (Wikipedia). Cardiolipin biosynthesis occurs mainly in the mitochondria, but there also exists an alternative synthesis route for CDP-diacylglycerol that takes place in the endoplasmic reticulum. This second route may supplement this pathway. All membrane-localized enzymes are coloured dark green in the image. First, dihydroxyacetone phosphate (or glycerone phosphate) from glycolysis is used by the cytosolic enzyme glycerol-3-phosphate dehydrogenase [NAD(+)] to synthesize sn-glycerol 3-phosphate. Second, the mitochondrial outer membrane enzyme glycerol-3-phosphate acyltransferase esterifies an acyl-group to the sn-1 position of sn-glycerol 3-phosphate to form 1-acyl-sn-glycerol 3-phosphate (lysophosphatidic acid or LPA). Third, the enzyme 1-acyl-sn-glycerol-3-phosphate acyltransferase converts LPA into phosphatidic acid (PA or 1,2-diacyl-sn-glycerol 3-phosphate) by esterifying an acyl-group to the sn-2 position of the glycerol backbone. PA is then transferred to the inner mitochondrial membrane to continue cardiolipin synthesis. Fourth, magnesium-dependent phosphatidate cytidylyltransferase catalyzes the conversion of PA into CDP-diacylglycerol. Fifth, CDP-diacylglycerol--glycerol-3-phosphate 3-phosphatidyltransferase synthesizes phosphatidylglycerophosphate (PGP). Sixth, phosphatidylglycerophosphatase and protein-tyrosine phosphatase dephosphorylates PGP to form phosphatidylglycerol (PG). Last, cardiolipin synthase catalyzes the synthesis of cardiolipin by transferring a phosphatidyl group from a second CDP-diacylglycerol to PG. It requires a divalent metal cation cofactor.

Proteins:
Glycerol-3-phosphate dehydrogenase [NAD(+)], cytoplasmic (GPD1, P21695); 1-Acyl-sn-glycerol-3-phosphate acyltransferase epsilon (AGPAT5, Q9NUQ2); Phosphatidate cytidylyltransferase 2 (CDS2, O95674); CDP-diacylglycerol--glycerol-3-phosphate 3-phosphatidyltransferase, mitochondrial (PGS1, Q32NB8); Phosphatidylglycerophosphatase and protein-tyrosine phosphatase 1 (PTPMT1, Q8WUK0); Cardiolipin synthase (CRLS1, Q9UJA2); Glycerol-3-phosphate acyltransferase

Genes in the diagram:
GPAM

Metabolites:
Anteisotridecanoyl-CoA; CDP-DG(a-13:0/i-18:0); CDP-DG(i-24:0/i-18:0); Coenzyme A; Cytidine monophosphate; Cytidine triphosphate; Dihydroxyacetone phosphate; Glycerol 3-phosphate; Hydrogen Ion; Isooctadecanoyl-CoA; LysoPA(a-13:0/0:0); NAD; NADH; PA(a-13:0/i-18:0); PG(16:0/16:0); PGP(a-13:0/i-18:0); Phosphate; Pyrophosphate; Water

Reactions among these elements:
1. Dihydroxyacetone phosphate + NADH => Glycerol 3-phosphate + NAD; catalysed by Glycerol-3-phosphate dehydrogenase [NAD(+)], cytoplasmic (GPD1)
2. Anteisotridecanoyl-CoA + Glycerol 3-phosphate => Coenzyme A + LysoPA(a-13:0/0:0); catalysed by Glycerol-3-phosphate acyltransferase (GPAM)
3. LysoPA(a-13:0/0:0) + Isooctadecanoyl-CoA => PA(a-13:0/i-18:0) + Coenzyme A; catalysed by 1-Acyl-sn-glycerol-3-phosphate acyltransferase epsilon (AGPAT5)
4. Cytidine triphosphate + PA(a-13:0/i-18:0) => Pyrophosphate + CDP-DG(a-13:0/i-18:0); catalysed by Phosphatidate cytidylyltransferase 2 (CDS2)
5. CDP-DG(a-13:0/i-18:0) + Glycerol 3-phosphate => PGP(a-13:0/i-18:0) + Cytidine monophosphate; catalysed by CDP-diacylglycerol--glycerol-3-phosphate 3-phosphatidyltransferase, mitochondrial (PGS1)

References:
PMID 16678169, PMID 21173190, PMID 22409430, PMID 16460752, PMID 24549054, PMID 7772607, PMID 14702039, PMID 17974005